Fatty acid biosynthesis in Escherichia coli 2730350
Subsystem of AGORA2 Escherichia coli 2730350, a genome-scale metabolic model of Escherichia coli 2730350, version 2.01. It holds 3 reactions and 2 genes.

1. 3-Hydroxy-OPC4-CoA :NAD+ Oxidoreductase (HOPC4OR)
   3-Hydroxy-OPC4-CoA + NAD+ ⇌ 3-Oxo-OPC4-CoA + H+ + NADH  (cytosol)
   Genes: EC2730350_RS19810 or EC2730350_RS11915

2. 3-Hydroxy-OPC6-CoA:NAD+ Oxidoreductase (HOPC6OR)
   3-Hydroxy-OPC6-CoA + NAD+ ⇌ 3-Oxo-OPC6-CoA + H+ + NADH  (cytosol)
   Genes: EC2730350_RS19810 or EC2730350_RS11915

3. 3-Hydroxy-OPC8-CoA:NAD+ Oxidoreductase (HOPC8OR)
   3-Hydroxy-OPC8-CoA + NAD+ ⇌ 3-Oxo-OPC8-CoA + H+ + NADH  (cytosol)
   Genes: EC2730350_RS11915 or EC2730350_RS19810

Genes: EC2730350_RS19810, EC2730350_RS11915